AGORA2 Escherichia coli 2735000: Pyruvate metabolism
Organism: Escherichia coli 2735000
34 reactions and 67 genes.

reaction | equation | compartment | EC | gene rule | PMID
L-Citramalyl-CoA hydro-lyase | (3S)-citramalyl-CoA(5-) <-> H2O + itaconyl-CoA(5-) | cytosol | - | EC2735000_RS20780 | -
aldehyde dehydrogenase (aminoacetaldehyde, nad[c]) | Aminoacetaldehyde + H2O + NAD+ <-> Glycine + 2 H+ + NADH | cytosol | 1.2.1.3 | WP_000153502.1 or WP_001475515.1 or WP_000183978.1 or WP_001765974.1 | -
(R)-Acetoin racemase | (R)-Acetoin <-> (S)-Acetoin | cytosol | - | WP_000816280.1 or EC2735000_RS19050 | -
2-Oxogluterate synthase | CO2 + NADH + Succinyl-CoA -> 2-Oxoglutarate + CoA + NAD+ | cytosol | 1.2.4.2, 1.8.1.4, 2.3.1.61 | EC2735000_RS03620 or EC2735000_RS03625 | -
alcohol dehydrogenase (glycerol) | D-Glyceraldehyde + H+ + NADH <-> Glycerol + NAD+ | cytosol | 1.1.1.1 | EC2735000_RS07125 or WP_000737340.1 or EC2735000_RS20215 or EC2735000_RS24060 or EC2735000_RS01590 or EC2735000_RS08330 or WP_001349988.1 | -
Lactaldehyde Dehydrogenase | H2O + (S)-lactaldehyde + NAD+ -> 2 H+ + L-lactate + NADH | cytosol | 1.2.1.22 | EC2735000_RS20210 or EC2735000_RS07990 | -
S lactate acetaldehyde lyase formate forming | L-lactate -> Acetaldehyde + Formate | cytosol | - | EC2735000_RS24550 | -
acetaldehyde dehydrogenase (acetylating) | Acetaldehyde + CoA + NAD+ <-> Acetyl-CoA + H+ + NADH | cytosol | 1.2.1.10 | WP_000044314.1 or EC2735000_RS07125 or EC2735000_RS13405 | -
Acetyl-CoA:carbon-dioxide ligase (ADP-forming) | Acetyl-CoA + Carboxybiotin-carboxyl-carrier protein -> Holocarboxylase (biotin covalent bound to Lys residue of apoC) + Malonyl-CoA | cytosol | 6.4.1.2 | EC2735000_RS12840 and EC2735000_RS00915 | -
Pyruvate-flavodoxin oxidoreductase (EC 1.2.7.-) | Acetyl-CoA + CO2 + Reduced ferredoxin <-> CoA + Oxidized ferredoxin + H+ + Pyruvate | cytosol | 1.2.7.1 | EC2735000_RS07825 | -
2-aceto-2-hydroxybutanoate synthase | 2-Oxobutanoate + H+ + Pyruvate -> (S)-2-Aceto-2-hydroxybutanoate + CO2 | cytosol | 2.2.1.6 | WP_001315617.1 | -
4-hydroxy-2-oxohexanoate pyruvate-lyase (propanal-forming) | Propanal + Pyruvate <-> 4-Hydroxy-2-oxohexanoate | cytosol | - | EC2735000_RS01725 or WP_001013499.1 | -
D-Lactate Dehydrogenase | D-lactate + NAD+ <-> H+ + NADH + Pyruvate | cytosol | 1.1.1.28 | (EC2735000_RS07840 or WP_001766166.1 or EC2735000_RS11945) or (EC2735000_RS07840 or WP_001766166.1 or EC2735000_RS11945) | -
pyruvate formate lyase | CoA + Pyruvate -> Acetyl-CoA + Formate | cytosol | 2.3.1.54 | (EC2735000_RS04680 or EC2735000_RS17895 or EC2735000_RS22355) or (EC2735000_RS22360 or EC2735000_RS04685 or EC2735000_RS05115) | -
phosphotransacetylase | Acetyl-CoA + phosphate <-> Acetyl phosphate + CoA | cytosol | 2.3.1.8 | EC2735000_RS12745 or WP_001388156.1 or WP_001766177.1 | -
acetate kinase | Acetate + ATP <-> Acetyl phosphate + ADP | cytosol | 2.7.2.1 | (WP_001390444.1 or EC2735000_RS12740 or EC2735000_RS17900) or EC2735000_RS17900 | -
acylphosphatase (2) | Acetyl phosphate + H2O -> Acetate + H+ + phosphate | cytosol | 3.6.1.7 | EC2735000_RS05510 | -
Pyrophosphate:acetate phosphotransferase | Acetate + Diphosphate -> Acetyl phosphate + phosphate | cytosol | - | EC2735000_RS01555 or EC2735000_RS02570 or WP_001668419.1 or WP_001616578.1 | -
Formate-hydrogen lyase | Formate + H+ -> CO2 + Hydrogen | cytosol | 1.2.1.2, 1.12.1.2 | - | -
pyruvate oxidase | H2O + Pyruvate + Ubiquinone-8 -> Acetate + CO2 + Ubiquinol-8 | cytosol | 1.2.2.2 | EC2735000_RS04925 | -
pyruvate oxidase | H+ + O2 + phosphate + Pyruvate -> Acetyl phosphate + CO2 + Hydrogen peroxide | cytosol | 1.2.3.3 | WP_001765858.1 | -
L-Lactate dehydrogenase, irreversible | 2 Ferricytochrome c + L-lactate -> 2 Ferrocytochrome C + 2 H+ + Pyruvate | cytosol | - | EC2735000_RS20330 | -
L-Lactate dehydrogenase (ubiquinone) | L-lactate + Ubiquinone-8 -> Pyruvate + Ubiquinol-8 | cytosol | 1.1.2.3 | EC2735000_RS20330 | -
L-Lactate dehydrogenase (menaquinone) | L-lactate + Menaquinone 8 -> Menaquinol 8 + Pyruvate | cytosol | 1.1.2.3 | EC2735000_RS20330 | -
Lactaldehyde reductase (glycolaldehyde) | glycolaldehyde + H+ + NADH <-> 1,2-Ethanediol + NAD+ | cytosol | - | WP_000013588.1 or EC2735000_RS15180 | -
Malic Enzyme (NADP) | L-malate + NADP+ -> CO2 + NADPH + Pyruvate | cytosol | 1.1.1.40 | WP_000342642.1 or EC2735000_RS13445 | -
Dihydroxyacetone phosphotransferase | glycerone + Phosphoenolpyruvate -> Dihydroxyacetone phosphate + Pyruvate | cytosol | 2.7.1.121 | EC2735000_RS06900 or EC2735000_RS06900 or EC2735000_RS06900 or EC2735000_RS06905 or EC2735000_RS06900 or EC2735000_RS06910 | -
Methylglyoxal Synthase | Dihydroxyacetone phosphate -> methylglyoxal + phosphate | cytosol | 4.2.3.3 | EC2735000_RS05480 or WP_000424181.1 | -
Lactoylglutathione Lyase | Reduced glutathione + methylglyoxal -> (R)-S-lactoylglutathionate(1-) | cytosol | 4.4.1.5 | WP_001237796.1 or EC2735000_RS09210 | -
Hydroxyacylglutathione Hydrolase | H2O + (R)-S-lactoylglutathionate(1-) -> Reduced glutathione + H+ + D-lactate | cytosol | 3.1.2.6 | WP_001765670.1 or EC2735000_RS01055 | -
D-Lactate dehydrogenase irreversible | 2 Ferricytochrome c + D-lactate -> 2 Ferrocytochrome C + 2 H+ + Pyruvate | cytosol | 1.1.2.4, 1.1.2.5 | EC2735000_RS07840 or EC2735000_RS11945 or WP_001766166.1 | -
D-lactate dehydrogenase | D-lactate + Ubiquinone-8 -> Pyruvate + Ubiquinol-8 | cytosol | 1.1.2.4 | EC2735000_RS11945 or WP_001766166.1 or EC2735000_RS07840 | -
phosphoenolpyruvate carboxylase | CO2 + H2O + Phosphoenolpyruvate -> H+ + Oxaloacetate + phosphate | cytosol | 4.1.1.31 | EC2735000_RS22380 or WP_001388743.1 | -
Pyrophosphate:oxaloacetate carboxy-lyase (transphosphorylating) | Oxaloacetate + Diphosphate -> CO2 + Phosphoenolpyruvate + phosphate | cytosol | - | WP_001766252.1 or EC2735000_RS15935 | -

Genes: EC2735000_RS20780, WP_000153502.1, WP_001475515.1, WP_000183978.1, WP_001765974.1, WP_000044314.1, EC2735000_RS07125, EC2735000_RS13405, EC2735000_RS12840, EC2735000_RS00915, WP_001315617.1, WP_001390444.1, EC2735000_RS12740, EC2735000_RS17900, WP_000816280.1, EC2735000_RS19050, EC2735000_RS05510, EC2735000_RS03620, EC2735000_RS03625, WP_000737340.1, EC2735000_RS20215, EC2735000_RS24060, EC2735000_RS01590, EC2735000_RS08330, WP_001349988.1, EC2735000_RS06900, EC2735000_RS06905, EC2735000_RS06910, EC2735000_RS07840, EC2735000_RS11945, WP_001766166.1, WP_001765670.1, EC2735000_RS01055, EC2735000_RS01725, WP_001013499.1, EC2735000_RS24550, EC2735000_RS20210, EC2735000_RS07990, WP_000013588.1, EC2735000_RS15180, WP_001237796.1, EC2735000_RS09210, EC2735000_RS20330, WP_000342642.1, EC2735000_RS13445, EC2735000_RS05480, WP_000424181.1, EC2735000_RS04680, EC2735000_RS17895, EC2735000_RS22355, EC2735000_RS22360, EC2735000_RS04685, EC2735000_RS05115, EC2735000_RS07825, EC2735000_RS04925, EC2735000_RS22380, WP_001388743.1, EC2735000_RS01555, EC2735000_RS02570, WP_001668419.1, WP_001616578.1, WP_001766252.1, EC2735000_RS15935, EC2735000_RS12745, WP_001388156.1, WP_001766177.1, WP_001765858.1